De Novo Triacylglycerol Biosynthesis TG(i-22:0/15:0/a-17:0) (SMP0107837, PW108878)

Organism: Rattus norvegicus
Category: Metabolic

Reactions:
1. NADH + Dihydroxyacetone phosphate + Hydrogen Ion => NAD + Glycerol 3-phosphate; enzyme: Glycerol-3-phosphate dehydrogenase [NAD(+)], cytoplasmic (Gpd1l)
2. Isodocosanoyl-CoA + Glycerol 3-phosphate => Coenzyme A + LPA(i-22:0/0:0); enzyme: Glycerol-3-phosphate acyltransferase 2, mitochondrial (Gpat2)
3. Transport: LPA(i-22:0/0:0) [Mitochondrial Outer Membrane] => LPA(i-22:0/0:0) [Endoplasmic Reticulum Membrane]
4. LPA(i-22:0/0:0) + Pentadecanoyl-CoA => Coenzyme A + PA(i-22:0/15:0); enzyme: 1-acylglycerol-3-phosphate O-acyltransferase 1
5. Water + PA(i-22:0/15:0) => DG(i-22:0/15:0/0:0) + Phosphate; enzyme: Lipin 2
6. Anteisoheptadecanoyl-CoA + DG(i-22:0/15:0/0:0) => Coenzyme A + TG(i-22:0/15:0/a-17:0); enzyme: Diacylglycerol O-acyltransferase (Dgat1)

Linked pathways:
Glycolysis via Dihydroxyacetone phosphate

Proteins:
Glycerol-3-phosphate dehydrogenase [NAD(+)] (Gpd1l, D3ZAP9); Glycerol-3-phosphate acyltransferase 2, mitochondrial (Gpat2, D3ZI76); 1-acylglycerol-3-phosphate O-acyltransferase 1; Lipin 2; Diacylglycerol O-acyltransferase 1 (Dgat1, Q9ERM3)

Metabolites:
Anteisoheptadecanoyl-CoA; Coenzyme A; DG(i-22:0/15:0/0:0); Dihydroxyacetone phosphate; Glycerol 3-phosphate; Hydrogen Ion; Isodocosanoyl-CoA; LPA(i-22:0/0:0); NAD; NADH; PA(i-22:0/15:0); Pentadecanoyl-CoA; Phosphate; TG(i-22:0/15:0/a-17:0); Water

Summary:
A triglyceride (TG, triacylglycerol, TAG, or triacylglyceride) is an ester derived from glycerol and three fatty acids. Triglycerides are the main constituents of body fat in humans and other animals, as well as vegetable fat. They are also present in the blood to enable the bidirectional transference of adipose fat and blood glucose from the liver, and are a major component of human skin oils (Wikipedia). De novo biosynthesis of triglycerides is also known as the phosphatidic acid pathway, and it is mainly associated with the liver and adipose tissue. All membrane-localized enzymes are coloured dark green in the image. First, dihydroxyacetone phosphate (or glycerone phosphate) from glycolysis is used by the cytosolic enzyme glycerol-3-phosphate dehydrogenase [NAD(+)] to synthesize sn-glycerol 3-phosphate. Second, the mitochondrial outer membrane enzyme glycerol-3-phosphate acyltransferase esterifies an acyl-group to the sn-1 position of sn-glycerol 3-phosphate to form 1-acyl-sn-glycerol 3-phosphate (lysophosphatidic acid or LPA). The next three steps are localized to the endoplasmic reticulum membrane. The enzyme 1-acyl-sn-glycerol-3-phosphate acyltransferase converts LPA into phosphatidic acid (1,2-diacyl-sn-glycerol 3-phosphate) by esterifying an acyl-group to the sn-2 position of the glycerol backbone. Next, magnesium-dependent phosphatidate phosphatase catalyzes the conversion of phosphatidic acid into diacylglycerol. Last, the enzyme diacylglycerol O-acyltransferase synthesizes triacylglycerol from diacylglycerol and a fatty acyl-CoA.